Organism: Actinobacillus pleuropneumoniae
Category: Metabolite Pathway / Metabolic
Propagated by homology from SMP0653532

Summary
The metabolism of 1-Acyl-sn-glycero-3-phosphoethanolamine compounds represents a tightly coordinated sequence of biosynthetic and degradative processes that connect lipid metabolism with central carbon pathways such as glycolysis. The pathway typically begins with the formation of glycerol 3-phosphate, generated through the NADPH-dependent reduction of dihydroxyacetone phosphate (DHAP) by glycerol-3-phosphate dehydrogenase, linking the lipid pathway to glycolytic intermediates. This glycerol 3-phosphate then serves as a foundational scaffold for phospholipid biosynthesis. In the first acylation step, glycerol-3-phosphate acyltransferase transfers an acyl group from a corresponding acyl-CoA (such as lauroyl-, myristoyl-, or palmitoyl-CoA) to the sn-1 position, producing a lysophosphatidic acid (LysoPA) species. A second acyl chain, typically unsaturated, is added at the sn-2 position by 1-acylglycerol-3-phosphate O-acyltransferase, forming a fully acylated phosphatidic acid (PA). This PA is then activated by CDP-diglyceride synthetase using cytidine triphosphate (CTP) to yield CDP-diacylglycerol (CDP-DG), a key intermediate in the biosynthesis of phospholipids. Through the action of phosphatidylserine synthase, L-serine is incorporated to form phosphatidylserine (PS), which is subsequently decarboxylated by phosphatidylserine decarboxylase to produce phosphatidylethanolamine (PE). This PE can then undergo N-acylation of its ethanolamine headgroup, catalyzed by phospholipase A1, which transfers an additional acyl group (often saturated) from an acyl-CoA to form 1-Acyl-sn-glycero-3-phosphoethanolamine (N-acyl-PE). At this point, the N-acyl-PE molecule may function as a membrane-associated signaling or structural lipid. However, it can also be routed back into central metabolism. Glycerophosphoryl diester phosphodiesterase hydrolyzes the compound to yield 1-acyl-sn-glycerol 3-phosphate, ethanolamine, and a proton. The liberated ethanolamine is further catabolized by ethanolamine ammonia-lyase, which converts it into acetaldehyde and ammonia. Acetaldehyde is then oxidized by acetaldehyde dehydrogenase in the presence of NAD⁺ and Coenzyme A to form acetyl-CoA, a core metabolic intermediate that feeds directly into the TCA cycle or glycolysis via the acetyl-CoA.

Pathway: 2-Acyl-sn-glycero-3-phosphoglycerol (N-C14:0) metabolism (SMP0699407)